Glyoxylate and dicarboxylate metabolism in Paucilactobacillus wasatchensis
Subsystem of Lactobacillus sp. WDC04 (Tjmoutinho/Lactobacillus), a genome-scale metabolic model of Paucilactobacillus wasatchensis. It holds 5 reactions and 3 genes.
The model file names no subsystems; reactions are grouped by the subsystem or pathway that their identifiers have in BiGG, VMH, KEGG or MetaCyc, so a group may be only a fragment of its pathway.

1. (R)-Glycerate:NAD+ oxidoreductase, EC 1.1.1.60
   NAD + Glycerate <=> NADH + H+ + Tartronate semialdehyde  (cytosol)
   Genes: 1335616_._4_._peg_._446 or 1335616_._4_._peg_._446

2. (R)-Glycerate:NADP+ oxidoreductase, EC 1.1.1.60
   NADP + Glycerate <=> NADPH + H+ + Tartronate semialdehyde  (cytosol)
   Genes: 1335616_._4_._peg_._446 or 1335616_._4_._peg_._446

3. Glycolate:NADP+ oxidoreductase, EC 1.1.1.26, 1.1.1.79
   NADP + Glycolate <=> NADPH + Glyoxalate + H+  (cytosol)
   Genes: 1335616_._4_._peg_._1428 and 1335616_._4_._peg_._1428

4. Glycolate:NAD+ oxidoreductase, EC 1.1.1.26, 1.1.1.29, 1.1.99.14
   NAD + Glycolate <=> NADH + Glyoxalate + H+  (cytosol)
   Genes: (1335616_._4_._peg_._1428 and 1335616_._4_._peg_._1428) or 1335616_._4_._peg_._1428

5. hydroxypyruvate carboxy-lyase (glycolaldehyde-forming), EC 4.1.1.40
   H+ + Hydroxypyruvate <=> CO2 + Glycolaldehyde  (cytosol)
   Genes: 1335616_._4_._peg_._1620